One subsystem of Path2Models BMID000000140477, a genome-scale metabolic model of Sphingobium sp. SYK-6: 5 reactions and 8 genes.
The model assigns no subsystems; reactions are grouped by the KEGG pathway of their KEGG reaction, so a group may be only a fragment of its pathway. Arrows are two-way because the pipeline did not curate directions.

reaction | equation | compartment | EC | gene rule | PMID
(3S)-3-hydroxyacyl-CoA hydro-lyase | H2O + 2,3-didehydroadipoyl-CoA ⇌ 3-hydroxyadipyl-CoA | intracellular | 4.2.1.17 | SLG_15980 or SLG_21380 | -
(S)-3-hydroxyacyl-CoA:NAD+ oxidoreductase | H(+) + NADH(2-) + 3-oxoadipyl-CoA(5-) ⇌ 3-hydroxyadipyl-CoA + NAD(+) | intracellular | 1.1.1.157, 1.1.1.35 | SLG_03210 or SLG_21380 or MetaCyc_GI2Q_323_MONOMER | -
cyclohexanol:NAD+ oxidoreductase | H(+) + NADH(2-) + cyclohexanone ⇌ cyclohexanol + NAD(+) | intracellular | 1.1.1.1, 1.1.1.163, 1.1.1.243, 1.1.1.245, 1.1.1.90 | SLG_09420 or SLG_24930 | -
6-oxohexanoate:NADP oxidoreductase | H2O + NADP(+) + 6-oxohexanoate ⇌ 2 H(+) + adipate(2-) + NADPH | intracellular | 1.2.1.4, 1.2.1.63 | SLG_18210 | -
epsilon-Caprolactone lactonohydrolase | H2O + hexano-6-lactone ⇌ H(+) + 6-hydroxyhexanoate | intracellular | 3.1.1.-, 3.1.1.17 | SLG_04800 | -

Subsystem: Caprolactam degradation